Streptococcus_criceti_MAG_01__testmultiplegenomes_RAST_fbamodel_SEED_model (TheMEMOLab/SalmonMicrobialGenomeAtlas_SMGA): D-Glutamine and D-glutamate metabolism
Organism: Streptococcus criceti
3 reactions and 3 genes.
The model file names no subsystems; reactions are grouped by the subsystem or pathway that their identifiers have in BiGG, VMH, KEGG or MetaCyc, so a group may be only a fragment of its pathway.

reaction | equation | compartment | EC | gene rule | PMID
UDP-N-acetylmuramate:L-alanine ligase (ADP-forming) | ATP + L-Alanine + UDP-MurNAc => ADP + Phosphate + H+ + UDP-N-acetylmuramoyl-L-alanine | cytosol_0 | 6.3.2.8 | Streptococcus_criceti_MAG_01__testmultiplegenomes.RAST.CDS.963 | -
UDP-N-acetylmuramoyl-L-alanine:D-glutamate ligase(ADP-forming) | ATP + D-Glutamate + UDP-N-acetylmuramoyl-L-alanine => ADP + Phosphate + H+ + UDP-N-acetylmuramoyl-L-alanyl-D-glutamate | cytosol_0 | 6.3.2.9 | Streptococcus_criceti_MAG_01__testmultiplegenomes.RAST.CDS.730 | -
glutamate racemase | L-Glutamate <=> D-Glutamate | cytosol_0 | 5.1.1.3 | Streptococcus_criceti_MAG_01__testmultiplegenomes.RAST.CDS.1061 | -

Genes: Streptococcus_criceti_MAG_01__testmultiplegenomes.RAST.CDS.963, Streptococcus_criceti_MAG_01__testmultiplegenomes.RAST.CDS.730, Streptococcus_criceti_MAG_01__testmultiplegenomes.RAST.CDS.1061